One subsystem of Pseudomonas putida GB-1 SEED model (ModelSEED/ProjectNotebooks), a genome-scale metabolic model of Pseudomonas putida: 10 reactions and 7 genes.

1. ATP:pyridoxal 5'-phosphotransferase, EC 2.7.1.35
   ATP + Pyridoxal ⇌ ADP + Pyridoxal phosphate  (cytosol)
   Genes: peg.5371

2. D-erythrose 4-phosphate:NAD+ oxidoreductase, EC 1.2.1.72
   H2O + NAD + D-Erythrose4-phosphate ⇌ NADH + 2 H+ + 4-Phosphoerythronate  (cytosol)
   Genes: peg.1002

3. 4-phospho-D-erythronate:NAD+ 2-oxidoreductase, EC 1.1.1.290
   NAD + 4-Phosphoerythronate ⇌ NADH + H+ + 2-Oxo-3-hydroxy-4-phosphobutanoate  (cytosol)
   Genes: peg.1644

4. O-Phospho-4-hydroxy-L-threonine:2-oxoglutarate aminotransferase, EC 2.6.1.52
   2-Oxoglutarate + 4-(Phosphonooxy)-threonine ⇌ L-Glutamate + 2-Oxo-3-hydroxy-4-phosphobutanoate  (cytosol)
   Genes: peg.1350

5. ATP:pyridoxal 5'-phosphotransferase, EC 2.7.1.35
   ATP + PM ⇌ ADP + Pyridoxamine phosphate  (cytosol)
   Genes: peg.5371

6. Pyridoxamine-5'-phosphate:oxygen oxidoreductase (deaminating), EC 1.4.3.5
   H2O + O2 + Pyridoxamine phosphate → NH3 + Pyridoxal phosphate + H2O2  (cytosol)
   Genes: peg.4258

7. ATP:pyridoxal 5'-phosphotransferase, EC 2.7.1.35
   ATP + Pyridoxol ⇌ ADP + Pyridoxine phosphate  (cytosol)
   Genes: peg.5371

8. Pyridoxine 5-phosphate:oxygen oxidoreductase (deaminating), EC 1.4.3.5
   O2 + Pyridoxine phosphate → Pyridoxal phosphate + H2O2  (cytosol)
   Genes: peg.4258

9. pyridoxine 5'-phosphate synthase, EC 2.6.99.2
   1-deoxy-D-xylulose5-phosphate + 3-Amino-2-oxopropyl phosphate → 2 H2O + Phosphate + 2 H+ + Pyridoxine phosphate  (cytosol)
   Genes: peg.4343

10. NAD-dependent threonine 4-phosphate dehydrogenase, EC 1.1.1.262
   NAD + 4-(Phosphonooxy)-threonine ⇌ NADH + H+ + 2-Amino-3-oxo-4-phosphonooxybutyrate  (cytosol)
   Genes: peg.428

Genes: peg.5371, peg.1002, peg.4258, peg.1350, peg.4343, peg.428, peg.1644

Subsystem: Pyridoxin (Vitamin B6) Biosynthesis